Beta oxidation of odd-chain fatty acids (mitochondrial) in Homo sapiens
Subsystem of MDMAMB_231 (SysBioChalmers/EnzymeConstrained_humanModels), a genome-scale metabolic model of Homo sapiens. It holds 38 reactions and 11 genes.

reaction | equation | compartment | EC | gene rule | PMID
HMR_3170: Medium-Chain Acyl Coenzyme A Dehydrogenase | FAD + heneicosanoyl-CoA → (2E)-heneicosenoyl-CoA + FADH2 | mitochondria | 1.3.8.7, 1.3.8.8, 1.3.8.9, 1.3.99.- | ACADVL or ACADM or ACAD9 | -
HMR_3171: Enoyl Coenzyme A Hydratase | (2E)-heneicosenoyl-CoA + H2O → 3-hydroxyheneicosanoyl-CoA | mitochondria | 4.2.1.17 | HADHA and EHHADH and ECHS1 | -
HMR_3172: 3-Hydroxyacyl Coenzyme A Dehydrogenase | 3-hydroxyheneicosanoyl-CoA + NAD+ → 3-oxoheneicosanoyl-CoA + H+ + NADH | mitochondria | 1.1.1.35, 1.1.1.211 | HSD17B10 and HADHA and HADH | -
HMR_3173: Acetyl Coenzyme A C-Acyltransferase | 3-oxoheneicosanoyl-CoA + CoA → acetyl-CoA + nonadecanoyl-CoA | mitochondria | 2.3.1.16, 1.1.1.211 | HADHA and HADHB and ACAA2 | -
HMR_3174: Medium-Chain Acyl Coenzyme A Dehydrogenase | FAD + nonadecanoyl-CoA → (2E)-nonadecenoyl-CoA + FADH2 | mitochondria | 1.3.8.7, 1.3.8.8, 1.3.8.9, 1.3.99.- | ACADVL or ACADM or ACAD9 | -
HMR_3175: Enoyl Coenzyme A Hydratase | (2E)-nonadecenoyl-CoA + H2O → 3-hydroxynonadecanoyl-CoA | mitochondria | 4.2.1.17 | HADHA and EHHADH and ECHS1 | -
HMR_3176: 3-Hydroxyacyl Coenzyme A Dehydrogenase | 3-hydroxynonadecanoyl-CoA + NAD+ → 3-oxononadecanoyl-CoA + H+ + NADH | mitochondria | 1.1.1.35, 1.1.1.211 | HSD17B10 and HADHA and HADH | -
HMR_3177: Acetyl Coenzyme A C-Acyltransferase | 3-oxononadecanoyl-CoA + CoA → acetyl-CoA + heptadecanoyl-CoA | mitochondria | 2.3.1.16, 1.1.1.211 | HADHA and HADHB and ACAA2 | -
HMR_3178: Medium-Chain Acyl Coenzyme A Dehydrogenase | FAD + heptadecanoyl-CoA → (2E)-heptadecenoyl-CoA + FADH2 | mitochondria | 1.3.8.7, 1.3.8.8, 1.3.8.9, 1.3.99.- | ACADVL or ACADM or ACAD9 | -
HMR_3179: Enoyl Coenzyme A Hydratase | (2E)-heptadecenoyl-CoA + H2O → 3-hydroxyheptadecanoyl-CoA | mitochondria | 4.2.1.17 | HADHA and EHHADH and ECHS1 | -
HMR_3180: 3-Hydroxyacyl Coenzyme A Dehydrogenase | 3-hydroxyheptadecanoyl-CoA + NAD+ → 3-oxoheptadecanoyl-CoA + H+ + NADH | mitochondria | 1.1.1.35, 1.1.1.211 | HSD17B10 and HADHA and HADH | -
HMR_3181: Acetyl Coenzyme A C-Acyltransferase | 3-oxoheptadecanoyl-CoA + CoA → acetyl-CoA + pentadecanoyl-CoA | mitochondria | 2.3.1.16, 1.1.1.211 | HADHA and HADHB and ACAA2 | -
HMR_3182: Medium-Chain Acyl Coenzyme A Dehydrogenase | FAD + pentadecanoyl-CoA → (2E)-pentadecenoyl-CoA + FADH2 | mitochondria | 1.3.8.7, 1.3.8.8, 1.3.8.9, 1.3.99.- | ACADVL or ACADM or ACAD9 | -
HMR_3183: Enoyl Coenzyme A Hydratase | (2E)-pentadecenoyl-CoA + H2O → 3-hydroxypentadecanoyl-CoA | mitochondria | 4.2.1.17 | HADHA and EHHADH and ECHS1 | -
HMR_3184: 3-Hydroxyacyl Coenzyme A Dehydrogenase | 3-hydroxypentadecanoyl-CoA + NAD+ → 3-oxopentadecanoyl-CoA + H+ + NADH | mitochondria | 1.1.1.35, 1.1.1.211 | HSD17B10 and HADHA and HADH | -
HMR_3185: Acetyl Coenzyme A C-Acyltransferase | 3-oxopentadecanoyl-CoA + CoA → acetyl-CoA + tridecanoyl-CoA | mitochondria | 2.3.1.16, 1.1.1.211 | HADHA and HADHB and ACAA2 | -
HMR_3186: Medium-Chain Acyl Coenzyme A Dehydrogenase | FAD + tridecanoyl-CoA → (2E)-tridecenoyl-CoA + FADH2 | mitochondria | 1.3.8.7, 1.3.8.8, 1.3.8.9, 1.3.99.- | ACADVL or ACADM or ACAD9 | -
HMR_3187: Enoyl Coenzyme A Hydratase | (2E)-tridecenoyl-CoA + H2O → 3-hydroxytridecanoyl-CoA | mitochondria | 4.2.1.17 | HADHA and EHHADH and ECHS1 | -
HMR_3188: 3-Hydroxyacyl Coenzyme A Dehydrogenase | 3-hydroxytridecanoyl-CoA + NAD+ → 3-oxotridecanoyl-CoA + H+ + NADH | mitochondria | 1.1.1.35, 1.1.1.211 | HSD17B10 and HADHA and HADH | -
HMR_3189: Acetyl Coenzyme A C-Acyltransferase | 3-oxotridecanoyl-CoA + CoA → acetyl-CoA + undecanoyl-CoA | mitochondria | 2.3.1.16, 1.1.1.211 | HADHA and HADHB and ACAA2 | -
HMR_3190: Medium-Chain Acyl Coenzyme A Dehydrogenase | FAD + undecanoyl-CoA → (2E)-undecenoyl-CoA + FADH2 | mitochondria | 1.3.8.7, 1.3.99.- | ACADM or ACAD9 | -
HMR_3191: Enoyl Coenzyme A Hydratase | (2E)-undecenoyl-CoA + H2O → 3-hydroxyundecanoyl-CoA | mitochondria | 4.2.1.17 | HADHA and EHHADH and ECHS1 | -
HMR_3192: 3-Hydroxyacyl Coenzyme A Dehydrogenase | 3-hydroxyundecanoyl-CoA + NAD+ → 3-oxoundecanoyl-CoA + H+ + NADH | mitochondria | 1.1.1.35, 1.1.1.211 | HSD17B10 and HADHA and HADH | -
HMR_3193: Acetyl Coenzyme A C-Acyltransferase | 3-oxoundecanoyl-CoA + CoA → acetyl-CoA + nonanoyl-CoA | mitochondria | 2.3.1.16, 1.1.1.211 | HADHA and HADHB and ACAA2 | -
HMR_3194: Medium-Chain Acyl Coenzyme A Dehydrogenase | FAD + nonanoyl-CoA → (2E)-nonenoyl-CoA + FADH2 | mitochondria | 1.3.8.7, 1.3.99.- | ACADM or ACAD9 | -
HMR_3195: Enoyl Coenzyme A Hydratase | (2E)-nonenoyl-CoA + H2O → 3-hydroxynonanoyl-CoA | mitochondria | 4.2.1.17 | HADHA and EHHADH and ECHS1 | -
HMR_3196: 3-Hydroxyacyl Coenzyme A Dehydrogenase | 3-hydroxynonanoyl-CoA + NAD+ → 3-oxononanoyl-CoA + H+ + NADH | mitochondria | 1.1.1.35, 1.1.1.211 | HSD17B10 and HADHA and HADH | -
HMR_3197: Acetyl Coenzyme A C-Acyltransferase | 3-oxononanoyl-CoA + CoA → acetyl-CoA + heptanoyl-CoA | mitochondria | 2.3.1.16, 1.1.1.211 | HADHA and HADHB and ACAA2 | -
HMR_3198: Medium-Chain Acyl Coenzyme A Dehydrogenase | FAD + heptanoyl-CoA → (2E)-heptenoyl-CoA + FADH2 | mitochondria | 1.3.8.7, 1.3.99.- | ACADM or ACAD9 | -
HMR_3199: Enoyl Coenzyme A Hydratase | (2E)-heptenoyl-CoA + H2O → 3-hydroxyheptanoyl-CoA | mitochondria | 4.2.1.17 | HADHA and EHHADH and ECHS1 | -
HMR_3200: 3-Hydroxyacyl Coenzyme A Dehydrogenase | 3-hydroxyheptanoyl-CoA + NAD+ → 3-oxoheptanoyl-CoA + H+ + NADH | mitochondria | 1.1.1.35, 1.1.1.211 | HSD17B10 and HADHA and HADH | -
HMR_3201: Acetyl Coenzyme A C-Acyltransferase | 3-oxoheptanoyl-CoA + CoA → acetyl-CoA + pentanoyl-CoA | mitochondria | 2.3.1.16, 1.1.1.211 | HADHA and HADHB and ACAA2 | -
HMR_3202: 2-Methyl-Branched-Chain-Enoyl Coenzyme A Reductase | FAD + pentanoyl-CoA → (2E)-pentenoyl-CoA + FADH2 | mitochondria | 1.3.8.5 | ACADSB | -
HMR_3203: Enoyl Coenzyme A Hydratase | (2E)-pentenoyl-CoA + H2O → 3-hydroxypentanoyl-CoA | mitochondria | 4.2.1.17 | HADHA and EHHADH and ECHS1 | -
HMR_3204: 3-Hydroxyacyl Coenzyme A Dehydrogenase | 3-hydroxypentanoyl-CoA + NAD+ → 3-oxopentanoyl-CoA + H+ + NADH | mitochondria | 1.1.1.35, 1.1.1.211 | HSD17B10 and HADHA and HADH | -
HMR_3205: Acetyl Coenzyme A C-Acyltransferase | 3-oxopentanoyl-CoA + CoA → acetyl-CoA + propanoyl-CoA | mitochondria | 2.3.1.16, 1.1.1.211 | HADHA and HADHB and ACAA2 | -
HMR_3396: HMR 3396 | (10Z)-heptadecenoyl-CoA + 7 CoA + 6 FAD + 7 H2O + 7 NAD+ → 7 acetyl-CoA + 6 FADH2 + 7 H+ + 7 NADH + propanoyl-CoA | mitochondria | - | - | -
HMR_3397: HMR 3397 | 9-heptadecenoyl-CoA + 7 CoA + 6 FAD + 7 H2O + 7 NAD+ → 7 acetyl-CoA + 6 FADH2 + 7 H+ + 7 NADH + propanoyl-CoA | mitochondria | - | - | -